Tyrosine metabolism in Anaerofustis stercorihominis DSM 17244
Subsystem of AGORA 1.03 Anaerofustis stercorihominis DSM 17244, a genome-scale metabolic model of Anaerofustis stercorihominis DSM 17244. It holds 4 reactions and 2 genes.

- L-Arogenate + Nicotinamide adenine dinucleotide ⇌ carbon dioxide + Nicotinamide adenine dinucleotide - reduced + L-tyrosine in the cytosol. Arogenate dehydrogenase (NAD+), encoded by 6666666.58838.peg.791.
- L-Arogenate + Nicotinamide adenine dinucleotide phosphate ⇌ carbon dioxide + Nicotinamide adenine dinucleotide phosphate - reduced + L-tyrosine in the cytosol. Arogenate dehydrogenase (NADP+), encoded by 6666666.58838.peg.791.
- 2-Oxoglutarate + L-tyrosine ⇌ 3-(4-hydroxyphenyl)pyruvate + L-glutamate(1-) in the cytosol. Tyrosine Transaminase (EC 2.6.1.1, 2.6.1.5, 2.6.1.57), encoded by 445971.6.peg.1383.
- Nicotinamide adenine dinucleotide + Prephenate → 3-(4-hydroxyphenyl)pyruvate + carbon dioxide + Nicotinamide adenine dinucleotide - reduced in the cytosol. prephenate dehydrogenase (EC 1.3.1.12), encoded by 6666666.58838.peg.791.

Genes: 6666666.58838.peg.791, 445971.6.peg.1383